One subsystem of AGORA2 Salmonella enterica subsp enterica serovar Heidelberg str 41566, a genome-scale metabolic model of Salmonella enterica subsp enterica serovar Heidelberg str 41566, version 2.01: 4 reactions and 6 genes.

1. Adenine Phosphoribosyltransferase, EC 2.4.2.7, 2.4.2.8
   Adenine + 5-Phospho-alpha-D-ribose 1-diphosphate -> AMP + Diphosphate  (cytosol)
   Genes: WP_000127346.1 or SEEH1566_RS31935
   Rhea 16612; KEGG R00190; MetaNetX MNXR95482

2. Guanine Phosphoribosyltransferase, EC 2.4.2.22, 2.4.2.7, 2.4.2.8
   Guanine + 5-Phospho-alpha-D-ribose 1-diphosphate -> GMP + Diphosphate  (cytosol)
   Genes: SEEH1566_RS31025 or SEEH1566_RS43825
   Rhea 25427; KEGG R01229; MetaNetX MNXR100409

3. Hypoxanthine Phosphoribosyltransferase (Hypoxanthine), EC 2.4.2.8
   Hypoxanthine + 5-Phospho-alpha-D-ribose 1-diphosphate -> IMP + Diphosphate  (cytosol)
   Genes: SEEH1566_RS31025
   Rhea 17976; KEGG R01132; MetaNetX MNXR100752

4. uracil phosphoribosyltransferase, EC 2.4.2.9
   5-Phospho-alpha-D-ribose 1-diphosphate + uracil -> Diphosphate + UMP  (cytosol)
   Genes: (WP_000706208.1 or SEEH1566_RS32410) and unknown gene
   KEGG R00966; MetaNetX MNXR105142

Subsystem: Nucleotide salvage pathway